One subsystem of SRR9220547.asm1 (Gibbons-Lab/2021_microbiome_course_data), a genome-scale metabolic model of an organism or community that the file does not name: 5 reactions and 6 genes.
The model file names no subsystems; reactions are grouped by the subsystem or pathway that their identifiers have in BiGG, VMH, KEGG or MetaCyc, so a group may be only a fragment of its pathway.

1. Salicin 6-phosphate glucohydrolase
   H2O + Salicin 6-phosphate ⇌ 2-(Hydroxymethyl)phenol + Beta D glucose 6 phosphate  (cytosol)
   Genes: k141_1438_33

2. Acetolactate synthase, EC 2.2.1.6
   H+ + Pyruvate + Thiamine diphosphate → CO2 + Hydroxy ethyl Thiamin diphosphate  (cytosol)
   Genes: k141_775_55 and k141_775_56
   MetaNetX MNXR95272

3. Glyceraldehyde-3-phosphate dehydrogenase
   Glyceraldehyde 3-phosphate + NAD+ + Phosphate → 3-Phospho-D-glyceroyl phosphate + NADH + H+  (cytosol)
   Genes: k141_168_13

4. Phosphofructokinase (s7p)
   ATP + Sedoheptulose 7-phosphate → ADP + Sedoheptulose 1,7-bisphosphate + H+  (cytosol)
   Genes: k141_259_2

5. Pyruvate:menaquinone oxidoreductase
   H2O + Menaquinone 7 + Pyruvate → Acetate + CO2 + Menaquinol 7  (cytosol)
   Genes: k141_1008_5

Genes: k141_1438_33, k141_775_55, k141_775_56, k141_168_13, k141_259_2, k141_1008_5

Subsystem: Energy Production and Conversion